De Novo Triacylglycerol Biosynthesis TG(a-25:0/i-20:0/10:0) (SMP0039490, PW040394)

Organism: Homo sapiens
Category: Metabolic

Summary:
A triglyceride (TG, triacylglycerol, TAG, or triacylglyceride) is an ester derived from glycerol and three fatty acids. Triglycerides are the main constituents of body fat in humans and other animals, as well as vegetable fat. They are also present in the blood to enable the bidirectional transference of adipose fat and blood glucose from the liver, and are a major component of human skin oils. (Wikipedia) De novo biosynthesis of triglycerides is also known as the phosphatidic acid pathway, and it is mainly associated with the liver and adipose tissue. All membrane-localized enzymes are coloured dark green in the image. First, dihydroxyacetone phosphate (or glycerone phosphate) from glycolysis is used by the cytosolic enzyme glycerol-3-phosphate dehydrogenase [NAD(+)] to synthesize sn-glycerol 3-phosphate. Second, the mitochondrial outer membrane enzyme glycerol-3-phosphate acyltransferase esterifies an acyl-group to the sn-1 position of sn-glycerol 3-phosphate to form 1-acyl-sn-glycerol 3-phosphate (lysophosphatidic acid or LPA). The next three steps are localized to the endoplasmic reticulum membrane. The enzyme 1-acyl-sn-glycerol-3-phosphate acyltransferase converts LPA into phosphatidic acid (1,2-diacyl-sn-glycerol 3-phosphate) by esterifying an acyl-group to the sn-2 position of the glycerol backbone. Next, magnesium-dependent phosphatidate phosphatase catalyzes the conversion of phosphatidic acid into diacylglycerol. Last, the enzyme diacylglycerol O-acyltransferase synthesizes triacylglycerol from diacylglycerol and a fatty acyl-CoA.

Steps:
1. NADH + Dihydroxyacetone phosphate + Hydrogen Ion => NAD + Glycerol 3-phosphate; catalysed by Glycerol-3-phosphate dehydrogenase [NAD(+)], cytoplasmic (GPD1)
2. Anteisopentacosanoyl-CoA + Glycerol 3-phosphate => Coenzyme A + LPA(a-25:0/0:0); catalysed by Glycerol-3-phosphate acyltransferase 1, mitochondrial (GPAM)
3. LPA(a-25:0/0:0) + Isoeicosanoyl-CoA => Coenzyme A + PA(a-25:0/i-20:0); catalysed by 1-acyl-sn-glycerol-3-phosphate acyltransferase alpha (AGPAT1)
4. PA(a-25:0/i-20:0) + Water => DG(a-25:0/i-20:0/0:0) + Phosphate; catalysed by Phosphatidate phosphatase LPIN1 (LPIN1)
5. DG(a-25:0/i-20:0/0:0) + Decanoyl-CoA => Coenzyme A + TG(a-25:0/i-20:0/10:0); catalysed by Diacylglycerol O-acyltransferase 1 (DGAT1)

Linked pathways:
Glycolysis via Dihydroxyacetone phosphate

Proteins:
Glycerol-3-phosphate acyltransferase 1, mitochondrial (GPAM, Q9HCL2); Glycerol-3-phosphate dehydrogenase [NAD(+)], cytoplasmic (GPD1, P21695); 1-acyl-sn-glycerol-3-phosphate acyltransferase alpha (AGPAT1, Q99943); Diacylglycerol O-acyltransferase 1 (DGAT1, O75907); Phosphatidate phosphatase LPIN1 (LPIN1, Q14693)

Metabolites:
Anteisopentacosanoyl-CoA; Coenzyme A; DG(a-25:0/i-20:0/0:0); Decanoyl-CoA; Dihydroxyacetone phosphate; Glycerol 3-phosphate; Hydrogen Ion; Isoeicosanoyl-CoA; LPA(a-25:0/0:0); NAD; NADH; PA(a-25:0/i-20:0); Phosphate; TG(a-25:0/i-20:0/10:0); Water

References:
PMID 18238778, PMID 21873652, PMID 16214399, PMID 8944226, PMID 24549054, PMID 7772607, PMID 14702039, PMID 17974005